Transport, Outer Membrane Porin in an organism or community that the file does not name
Subsystem of SRR9275175.asm1 (Gibbons-Lab/2021_microbiome_course_data), a genome-scale metabolic model of an organism or community that the file does not name. It holds 102 reactions and 3 genes.
The model file names no subsystems; reactions are grouped by the subsystem or pathway that their identifiers have in BiGG, VMH, KEGG or MetaCyc, so a group may be only a fragment of its pathway.

1. 23cAMP transport via diffusion (extracellular to periplasm)
   2',3'-Cyclic AMP [extracellular space] ⇌ 2',3'-Cyclic AMP [periplasm]

2. 23cCMP transport via diffusion (extracellular to periplasm)
   2',3'-Cyclic CMP [extracellular space] ⇌ 2',3'-Cyclic CMP [periplasm]

3. 23cGMP transport via diffusion (extracellular to periplasm)
   2',3'-Cyclic GMP [extracellular space] ⇌ 2',3'-Cyclic GMP [periplasm]

4. 23cUMP transport via diffusion (extracellular to periplasm)
   2',3'-Cyclic UMP [extracellular space] ⇌ 2',3'-Cyclic UMP [periplasm]

5. LalaDgluMdap (tripeptide) transport via diffusion (extracellular to periplasm)
   L-alanine-D-glutamate-meso-2,6-diaminoheptanedioate [extracellular space] ⇌ L-alanine-D-glutamate-meso-2,6-diaminoheptanedioate [periplasm]

6. LalaDgluMdapDala (pentapeptide) transport via diffusion (extracellular to periplasm)
   L-alanine-D-glutamate-meso-2,6-diaminoheptanedioate-D-alanine [extracellular space] ⇌ L-alanine-D-glutamate-meso-2,6-diaminoheptanedioate-D-alanine [periplasm]

7. N-Acetyl-D-glucosamine transport via diffusion (extracellular to periplasm)
   N-Acetyl-D-glucosamine [extracellular space] ⇌ N-Acetyl-D-glucosamine [periplasm]

8. Acetate transport via diffusion (extracellular to periplasm)
   Acetate [extracellular space] ⇌ Acetate [periplasm]
   Genes: k141_1_1

9. GlcNAc-anhMurNAc transport via diffusion (extracellular to periplasm)
   N-Acetyl-D-glucosamine(anhydrous)N-Acetylmuramic acid [extracellular space] ⇌ N-Acetyl-D-glucosamine(anhydrous)N-Acetylmuramic acid [periplasm]

10. L-arginine transport via diffusion (extracellular to periplasm)
   L-Arginine [extracellular space] ⇌ L-Arginine [periplasm]

11. L-asparagine transport via diffusion (extracellular to periplasm)
   L-Asparagine [extracellular space] ⇌ L-Asparagine [periplasm]

12. Butyrate transport via diffusion (extracellular to periplasm)
   Butyrate (n-C4:0) [extracellular space] ⇌ Butyrate (n-C4:0) [periplasm]
   Genes: k141_1_1

13. Calcium (Ca+2) transport via diffusion (extracellular to periplasm), EC 3.6.3.8
   Calcium [extracellular space] ⇌ Calcium [periplasm]
   Genes: k141_1_1

14. Cadmium (Cd+2) transport via diffusion (extracellular to periplasm)
   Cadmium [extracellular space] ⇌ Cadmium [periplasm]
   Genes: k141_1_1

15. Cellobiose transport transport via diffusion extracellular to periplasm
   Cellobiose [extracellular space] ⇌ Cellobiose [periplasm]

16. Chloride (Cl-1) transport via diffusion (extracellular to periplasm)
   Chloride [extracellular space] ⇌ Chloride [periplasm]
   Genes: k141_1_1

17. Chloramphenicol transport via diffusion (extracellular to periplasm)
   Chloramphenicol [extracellular space] ⇌ Chloramphenicol [periplasm]

18. CO2 transport via diffusion (extracellular to periplasm)
   CO2 [extracellular space] ⇌ CO2 [periplasm]
   Genes: k141_1_1 (can also be spontaneous)

19. Cobalt (Co+2) transport via diffusion (extracellular to periplasm)
   Co2+ [extracellular space] ⇌ Co2+ [periplasm]
   Genes: k141_1_1

20. L-carnitine transport via diffusion (extracellular to periplasm)
   L-Carnitine [extracellular space] ⇌ L-Carnitine [periplasm]

21. Copper (Cu+2) transport via diffusion (extracellular to periplasm)
   Copper [extracellular space] ⇌ Copper [periplasm]
   Genes: k141_1_1

22. DAMP transport via diffusion (extracellular to periplasm)
   DAMP [extracellular space] ⇌ DAMP [periplasm]

23. Decanoate transport via diffusion (extracellular to periplasm)
   Decanoate (n-C10:0) [extracellular space] ⇌ Decanoate (n-C10:0) [periplasm]

24. DCMP transport via diffusion (extracellular to periplasm)
   DCMP [extracellular space] ⇌ DCMP [periplasm]

25. DGMP transport via diffusion (extracellular to periplasm)
   DGMP [extracellular space] ⇌ DGMP [periplasm]

26. DIMP transport via diffusion (extracellular to periplasm)
   DIMP C10H12N4O7P [extracellular space] ⇌ DIMP C10H12N4O7P [periplasm]

27. Doxorubicin transport via diffusion (extracellular to periplasm)
   Doxorubicin [extracellular space] ⇌ Doxorubicin [periplasm]

28. DTMP transport via diffusion (extracellular to periplasm)
   DTMP [extracellular space] ⇌ DTMP [periplasm]

29. DUMP transport via diffusion (extracellular to periplasm)
   DUMP [extracellular space] ⇌ DUMP [periplasm]

30. Ethanolamine transport via diffusion (extracellular)
   Ethanolamine [extracellular space] ⇌ Ethanolamine [periplasm]

31. Ethanol transport via diffusion (extracellular to periplasm)
   Ethanol [extracellular space] ⇌ Ethanol [periplasm]
   Genes: k141_1_1

32. Iron (II) transport via diffusion (extracellular to periplasm)
   Fe2+ [extracellular space] ⇌ Fe2+ [periplasm]
   Genes: k141_106_5 or k141_1_1

33. Iron (III) transport via diffusion (extracellular to periplasm)
   Iron (Fe3+) [extracellular space] ⇌ Iron (Fe3+) [periplasm]
   Genes: k141_1_1

34. Formate transport via diffusion (extracellular to periplasm)
   Formate [extracellular space] ⇌ Formate [periplasm]
   Genes: k141_1_1

35. D-fructose transport via diffusion (extracellular to periplasm)
   D-Fructose [extracellular space] ⇌ D-Fructose [periplasm]

36. Fusidic acid transport via diffusion (extracellular to periplasm)
   Fusidic acid [extracellular space] ⇌ Fusidic acid [periplasm]

37. Glycerophoglycerol transport via diffusion (extracellular to periplasm)
   Glycerophosphoglycerol [extracellular space] ⇌ Glycerophosphoglycerol [periplasm]

38. Beta D-galactose transport via diffusion (extracellular to periplasm)
   Beta D-Galactose [extracellular space] ⇌ Beta D-Galactose [periplasm]

39. D-glucuronat transport via diffusion (extracellular to periplasm)
   D-Glucuronate [extracellular space] ⇌ D-Glucuronate [periplasm]
   Genes: k141_1_1

40. L-glutamine transport via diffusion (extracellular to periplasm)
   L-Glutamine [extracellular space] ⇌ L-Glutamine [periplasm]

41. L-glutamate transport via diffusion (extracellular to periplasm)
   L-Glutamate [extracellular space] ⇌ L-Glutamate [periplasm]

42. Glycine betaine transport via diffusion (extracellular to periplasm)
   Glycine betaine [extracellular space] ⇌ Glycine betaine [periplasm]

43. Glycerol-2-phosphate transport via diffusion (extracellular to periplasm)
   Glycerol 2-phosphate [extracellular space] ⇌ Glycerol 2-phosphate [periplasm]

44. Glycerol transport via diffusion (extracellular to periplasm)
   Glycerol [extracellular space] ⇌ Glycerol [periplasm]
   Genes: k141_1_1

45. Glutathione transport via diffusion (extracellular to periplasm)
   Reduced glutathione [extracellular space] ⇌ Reduced glutathione [periplasm]

46. H2O transport via diffusion (extracellular to periplasm)
   H2O [extracellular space] ⇌ H2O [periplasm]
   Genes: k141_1_1 (can also be spontaneous)

47. H2s transport via diffusion (extracellular to periplasm)
   Hydrogen sulfide [extracellular space] ⇌ Hydrogen sulfide [periplasm]

48. Hydrogen transport via diffusion (extracellular to periplasm)
   Hydrogen [extracellular space] ⇌ Hydrogen [periplasm]
   Genes: k141_1_1

49. L-histidine transport via diffusion (extracellular to periplasm)
   L-Histidine [extracellular space] ⇌ L-Histidine [periplasm]

50. Hexanoate transport via diffusion (extracellular to periplasm)
   Hexanoate (n-C6:0) [extracellular space] ⇌ Hexanoate (n-C6:0) [periplasm]

51. Hypoxanthine transport via diffusion (extracellular to periplasm)
   Hypoxanthine [extracellular space] ⇌ Hypoxanthine [periplasm]
   Genes: k141_1_1

52. Proton transport via diffusion (extracellular to periplasm)
   H+ [extracellular space] ⇌ H+ [periplasm]
   Genes: k141_1_1

53. L-isoleucine transport via diffusion (extracellular to periplasm)
   L-Isoleucine [extracellular space] ⇌ L-Isoleucine [periplasm]
   Genes: k141_1_1

54. Indole transport via diffusion (extracellular to periplasm)
   Indole [extracellular space] ⇌ Indole [periplasm]

55. Potassium transport via diffusion (extracellular to periplasm)
   Potassium [extracellular space] ⇌ Potassium [periplasm]
   Genes: k141_1_1

56. L-alanyl-D-glutamate transport via diffusion (extracellular to periplasm)
   L-alanine-D-glutamate [extracellular space] ⇌ L-alanine-D-glutamate [periplasm]

57. L-alanyl-L-glutamate transport via diffusion (extracellular to periplasm)
   L-alanine-L-glutamate [extracellular space] ⇌ L-alanine-L-glutamate [periplasm]

58. Lactose transport via diffusion (extracellular to periplasm)
   Lactose [extracellular space] ⇌ Lactose [periplasm]

59. L-leucine transport via diffusion (extracellular to periplasm)
   L-Leucine [extracellular space] ⇌ L-Leucine [periplasm]
   Genes: k141_1_1

60. L-lysine transport via diffusion (extracellular to periplasm)
   L-Lysine [extracellular space] ⇌ L-Lysine [periplasm]
   Genes: k141_1_1

61. L-Lyxose transport via diffusion (extracellular to periplasm)
   L-Lyxose [extracellular space] ⇌ L-Lyxose [periplasm]

62. D-mannose transport via diffusion (extracellular to periplasm)
   D-Mannose [extracellular space] ⇌ D-Mannose [periplasm]

63. Methanol transport via diffusion (extracellular to periplasm)
   Methanol [extracellular space] ⇌ Methanol [periplasm]
   Genes: k141_1_1 (can also be spontaneous)

64. L-methionine transport via diffusion (extracellular to periplasm)
   L-Methionine [extracellular space] ⇌ L-Methionine [periplasm]

65. Magnesium (Mg+2) transport via diffusion (extracellular to periplasm)
   Magnesium [extracellular space] ⇌ Magnesium [periplasm]
   Genes: k141_1_1

66. Manganese (Mn+2) transport via diffusion (extracellular to periplasm)
   Manganese [extracellular space] ⇌ Manganese [periplasm]
   Genes: k141_1_1

67. Molybdate transport via diffusion (extracellular to periplasm)
   Molybdate [extracellular space] ⇌ Molybdate [periplasm]
   Genes: k141_1_1

68. Methanesulfonate transport via diffusion (extracellular to periplasm)
   Methanesulfonate [extracellular space] ⇌ Methanesulfonate [periplasm]
   Genes: k141_1_1

69. Sodium transport via diffusion (extracellular to periplasm)
   Sodium [extracellular space] ⇌ Sodium [periplasm]
   Genes: k141_1_1

70. Ammonia transport via diffusion (extracellular to periplasm)
   Ammonium [extracellular space] ⇌ Ammonium [periplasm]
   Genes: k141_1_1 (can also be spontaneous)

71. Nickel transport via diffusion (extracellular to periplasm)
   Nickel [extracellular space] ⇌ Nickel [periplasm]
   Genes: k141_1_1

72. Nitrite transport via diffusion (extracellular to periplasm)
   Nitrite [extracellular space] ⇌ Nitrite [periplasm]
   Genes: k141_1_1

73. Nitrate transport via diffusion (extracellular to periplasm)
   Nitrate [extracellular space] ⇌ Nitrate [periplasm]
   Genes: k141_1_1

74. Oxygen transport via diffusion (extracellular to periplasm)
   O2 [extracellular space] ⇌ O2 [periplasm]
   Genes: none (spontaneous)

75. Octanoate transport via diffusion (extracellular to periplasm)
   Octanoate (n-C8:0) [extracellular space] ⇌ Octanoate (n-C8:0) [periplasm]

76. Ornithine transport via diffusion (extracellular to periplasm)
   Ornithine [extracellular space] ⇌ Ornithine [periplasm]

77. Phenethylamine transport via diffusion (extracellular to periplasm)
   Phenethylamine [extracellular space] ⇌ Phenethylamine [periplasm]

78. Phosphate transport via diffusion (extracellular to periplasm)
   Phosphate [extracellular space] ⇌ Phosphate [periplasm]
   Genes: k141_1_1

79. Propionate transport via diffusion
   Propionate (n-C3:0) [extracellular space] ⇌ Propionate (n-C3:0) [periplasm]
   Genes: k141_1_1

80. L-Prolinylglycine transport via diffusion (extracellular to periplasm)
   L-Prolinylglycine [extracellular space] ⇌ L-Prolinylglycine [periplasm]

81. L-proline transport via diffusion (extracellular to periplasm)
   L-Proline [extracellular space] ⇌ L-Proline [periplasm]

82. Phospho-L-serine transport via diffusion (extracellular to periplasm)
   O-Phospho-L-serine [extracellular space] ⇌ O-Phospho-L-serine [periplasm]

83. Putrescine transport via diffusion (extracellular to periplasm)
   Putrescine [extracellular space] ⇌ Putrescine [periplasm]

84. Pyruvate transport via diffusion (extracellular to periplasm)
   Pyruvate [extracellular space] ⇌ Pyruvate [periplasm]
   Genes: k141_1_1

85. Ribose 5-phosphate transport via diffusion (extracellular to periplasm)
   Alpha-D-Ribose 5-phosphate [extracellular space] ⇌ Alpha-D-Ribose 5-phosphate [periplasm]

86. L-rhamnose transport via diffusion (extracellular to periplasm)
   L-Rhamnose [extracellular space] ⇌ L-Rhamnose [periplasm]

87. Salmochelin SX via diffusion extracellular to periplasm
   Salmochelin-SX [extracellular space] ⇌ Salmochelin-SX [periplasm]

88. Selenate transport via diffusion (extracellular to periplasm)
   Selenate [extracellular space] ⇌ Selenate [periplasm]

89. Selenite transport via diffusion (extracellular to periplasm)
   Selenite [extracellular space] ⇌ Selenite [periplasm]

90. Sulfite transport via diffusion (extracellular to periplasm)
   Sulfite [extracellular space] ⇌ Sulfite [periplasm]
   Genes: k141_1_1

91. Sulfate transport via diffusion (extracellular to periplasm)
   Sulfate [extracellular space] ⇌ Sulfate [periplasm]
   Genes: k141_109_45 or k141_1_1

92. Sucrose transport transport via diffusion (extracellular to periplasm)
   Sucrose [extracellular space] ⇌ Sucrose [periplasm]

93. Taurine transport via diffusion (extracellular to periplasm)
   Taurine [extracellular space] ⇌ Taurine [periplasm]
   Genes: k141_1_1

94. Phospho-L-threonine transport via diffusion (extracellular to periplasm)
   L-Threonine O-3-phosphate [extracellular space] ⇌ L-Threonine O-3-phosphate [periplasm]

95. Trehalose transport via diffusion (extracellular to periplasm)
   Trehalose [extracellular space] ⇌ Trehalose [periplasm]

96. Thiosulfate transport via diffusion (extracellular to periplasm)
   Thiosulfate [extracellular space] ⇌ Thiosulfate [periplasm]
   Genes: k141_1_1

97. Tetracycline transport via diffusion (extracellular to periplasm)
   Tetracycline [extracellular space] ⇌ Tetracycline [periplasm]

98. UDPglucose transport via diffusion (extracellular to periplasm)
   UDPglucose [extracellular space] ⇌ UDPglucose [periplasm]

99. L-valine transport via diffusion (extracellular to periplasm)
   L-Valine [extracellular space] ⇌ L-Valine [periplasm]
   Genes: k141_1_1

100. XMP transport via diffusion (extracellular to periplasm)
   Xanthosine 5'-phosphate [extracellular space] ⇌ Xanthosine 5'-phosphate [periplasm]

101. D-xylose transport via diffusion (extracellular to periplasm)
   D-Xylose [extracellular space] ⇌ D-Xylose [periplasm]

102. Zinc (Zn+2) transport via diffusion (extracellular to periplasm)
   Zinc [extracellular space] ⇌ Zinc [periplasm]
   Genes: k141_1_1